blankName (saracardoso/Metabolic_Models): Arachidonic acid metabolism
Organism: Homo sapiens
118 reactions and 107 genes.

- arachidonate + H+ + NADPH + O2 -> 7-HETE + H2O + NADP+ in the cytosol. MAR00931 (EC 1.14.14.1), encoded by CYP3A43 or CYP2D6 or CYP3A5 or CYP2C18 or CYP2E1 or CYP2J2 or CYP19A1 or CYP1B1 or CYP2C9 or CYP2C8 or CYP1A1 or CYP1A2 or CYP4B1 or CYP2U1 or CYP3A4 or CYP3A7 or CYP2C19 or CYP2S1 or CYP4F11 or CYP4Z1 or CYP4F12 or CYP4X1 or CYP4F8 or CYP2B6 or CYP2F1 or CYP2A13 or CYP2A7 or CYP2A6 or CYP3A7-CYP3A51P.
- arachidonate + H+ + NADPH + O2 -> 8-HETE + H2O + NADP+ in the cytosol. MAR00932 (EC 1.14.14.1), encoded by CYP3A43 or CYP2D6 or CYP3A5 or CYP2C18 or CYP2E1 or CYP2J2 or CYP19A1 or CYP1B1 or CYP2C9 or CYP2C8 or CYP1A1 or CYP1A2 or CYP4B1 or CYP2U1 or CYP3A4 or CYP3A7 or CYP2C19 or CYP2S1 or CYP4F11 or CYP4Z1 or CYP4F12 or CYP4X1 or CYP4F8 or CYP2B6 or CYP2F1 or CYP2A13 or CYP2A7 or CYP2A6 or CYP3A7-CYP3A51P.
- arachidonate + H+ + NADPH + O2 -> 9-HETE + H2O + NADP+ in the cytosol. MAR00933 (EC 1.14.14.1), encoded by CYP3A43 or CYP2D6 or CYP3A5 or CYP2C18 or CYP2E1 or CYP2J2 or CYP19A1 or CYP1B1 or CYP2C9 or CYP2C8 or CYP1A1 or CYP1A2 or CYP4B1 or CYP2U1 or CYP3A4 or CYP3A7 or CYP2C19 or CYP2S1 or CYP4F11 or CYP4Z1 or CYP4F12 or CYP4X1 or CYP4F8 or CYP2B6 or CYP2F1 or CYP2A13 or CYP2A7 or CYP2A6 or CYP3A7-CYP3A51P.
- arachidonate + H+ + NADPH + O2 -> 10-HETE + H2O + NADP+ in the cytosol. MAR00934 (EC 1.14.14.1), encoded by CYP3A43 or CYP2D6 or CYP3A5 or CYP2C18 or CYP2E1 or CYP2J2 or CYP19A1 or CYP1B1 or CYP2C9 or CYP2C8 or CYP1A1 or CYP1A2 or CYP4B1 or CYP2U1 or CYP3A4 or CYP3A7 or CYP2C19 or CYP2S1 or CYP4F11 or CYP4Z1 or CYP4F12 or CYP4X1 or CYP4F8 or CYP2B6 or CYP2F1 or CYP2A13 or CYP2A7 or CYP2A6 or CYP3A7-CYP3A51P.
- arachidonate + H+ + NADPH + O2 -> 11-HETE + H2O + NADP+ in the cytosol. MAR00935 (EC 1.14.14.1), encoded by CYP3A43 or CYP2D6 or CYP3A5 or CYP2C18 or CYP2E1 or CYP2J2 or CYP19A1 or CYP1B1 or CYP2C9 or CYP2C8 or CYP1A1 or CYP1A2 or CYP4B1 or CYP2U1 or CYP3A4 or CYP3A7 or CYP2C19 or CYP2S1 or CYP4F11 or CYP4Z1 or CYP4F12 or CYP4X1 or CYP4F8 or CYP2B6 or CYP2F1 or CYP2A13 or CYP2A7 or CYP2A6 or CYP3A7-CYP3A51P.
- arachidonate + H+ + NADPH + O2 -> 13-HETE + H2O + NADP+ in the cytosol. MAR00936 (EC 1.14.14.1), encoded by CYP3A43 or CYP2D6 or CYP3A5 or CYP2C18 or CYP2E1 or CYP2J2 or CYP19A1 or CYP1B1 or CYP2C9 or CYP2C8 or CYP1A1 or CYP1A2 or CYP4B1 or CYP2U1 or CYP3A4 or CYP3A7 or CYP2C19 or CYP2S1 or CYP4F11 or CYP4Z1 or CYP4F12 or CYP4X1 or CYP4F8 or CYP2B6 or CYP2F1 or CYP2A13 or CYP2A7 or CYP2A6 or CYP3A7-CYP3A51P.
- arachidonate + H+ + NADPH + O2 -> 16(R)-HETE + H2O + NADP+ in the cytosol. MAR00937 (EC 1.14.14.1), encoded by CYP3A43 or CYP2D6 or CYP3A5 or CYP2C18 or CYP2E1 or CYP2J2 or CYP19A1 or CYP1B1 or CYP2C9 or CYP2C8 or CYP1A1 or CYP1A2 or CYP4B1 or CYP2U1 or CYP3A4 or CYP3A7 or CYP2C19 or CYP2S1 or CYP4F11 or CYP4Z1 or CYP4F12 or CYP4X1 or CYP4F8 or CYP2B6 or CYP2F1 or CYP2A13 or CYP2A7 or CYP2A6. KEGG R07054; MetaNetX MNXR110764.
- arachidonate + H+ + NADPH + O2 -> 17-HETE + H2O + NADP+ in the cytosol. MAR00938 (EC 1.14.14.1), encoded by CYP3A43 or CYP2D6 or CYP3A5 or CYP2C18 or CYP2E1 or CYP2J2 or CYP19A1 or CYP1B1 or CYP2C9 or CYP2C8 or CYP1A1 or CYP1A2 or CYP4B1 or CYP2U1 or CYP3A4 or CYP3A7 or CYP2C19 or CYP2S1 or CYP4F11 or CYP4Z1 or CYP4F12 or CYP4X1 or CYP4F8 or CYP2B6 or CYP2F1 or CYP2A13 or CYP2A7 or CYP2A6 or CYP3A7-CYP3A51P.
- arachidonate + H+ + NADPH + O2 -> 18-HETE + H2O + NADP+ in the cytosol. MAR00939 (EC 1.14.14.1), encoded by CYP3A43 or CYP2D6 or CYP3A5 or CYP2C18 or CYP2E1 or CYP2J2 or CYP19A1 or CYP1B1 or CYP2C9 or CYP2C8 or CYP1A1 or CYP1A2 or CYP4B1 or CYP2U1 or CYP3A4 or CYP3A7 or CYP2C19 or CYP2S1 or CYP4F11 or CYP4Z1 or CYP4F12 or CYP4X1 or CYP4F8 or CYP2B6 or CYP2F1 or CYP2A13 or CYP2A7 or CYP2A6 or CYP3A7-CYP3A51P.
- arachidonate + H+ + NADPH + O2 -> 19(S)-HETE + H2O + NADP+ in the cytosol. MAR00940 (EC 1.14.14.1), encoded by CYP3A43 or CYP2D6 or CYP3A5 or CYP2C18 or CYP2E1 or CYP2J2 or CYP19A1 or CYP1B1 or CYP2C9 or CYP2C8 or CYP1A1 or CYP1A2 or CYP4B1 or CYP2U1 or CYP3A4 or CYP3A7 or CYP2C19 or CYP2S1 or CYP4F11 or CYP4Z1 or CYP4F12 or CYP4X1 or CYP4F8 or CYP2B6 or CYP2F1 or CYP2A13 or CYP2A7 or CYP2A6. KEGG R07046; MetaNetX MNXR110756.
- arachidonate + H+ + NADPH + O2 -> 20-hydroxy-arachidonate + H2O + NADP+ in the cytosol. MAR00941 (EC 1.14.15.3), encoded by CYP4A22 or CYP4A11. KEGG R07041; MetaNetX MNXR110751. Closed in the default model.
- arachidonate + H+ + NADPH + O2 -> 5,6-EET + H2O + NADP+ in the cytosol. MAR00942 (EC 1.14.14.1), encoded by CYP3A43 or CYP2D6 or CYP3A5 or CYP2C18 or CYP2E1 or CYP2J2 or CYP19A1 or CYP1B1 or CYP2C9 or CYP2C8 or CYP1A1 or CYP1A2 or CYP4B1 or CYP2U1 or CYP3A4 or CYP3A7 or CYP2C19 or CYP2S1 or CYP4F11 or CYP4Z1 or CYP4F12 or CYP4X1 or CYP4F8 or CYP2B6 or CYP2F1 or CYP2A13 or CYP2A7 or CYP2A6. KEGG R07052; MetaNetX MNXR110762. Closed in the default model.
- 5,6-EET + H2O -> 5,6-DHET in the cytosol. MAR00945 (EC 3.3.2.9, 3.3.2.10), encoded by EPHX2 or EPHX1. KEGG R07111; MetaNetX MNXR110819.
- arachidonate + FADH2 + O2 -> 5,6-EET + FAD + H2O in the cytosol. MAR00943 (EC 1.14.14.1), encoded by CYP3A43 or CYP2D6 or CYP3A5 or CYP2C18 or CYP2E1 or CYP2J2 or CYP19A1 or CYP1B1 or CYP2C9 or CYP2C8 or CYP1A1 or CYP1A2 or CYP4B1 or CYP2U1 or CYP3A4 or CYP3A7 or CYP2C19 or CYP2S1 or CYP4F11 or CYP4Z1 or CYP4F12 or CYP4X1 or CYP4F8 or CYP2B6 or CYP2F1 or CYP2A13 or CYP2A7 or CYP2A6 or CYP3A7-CYP3A51P. PMID 8651708. MetaNetX MNXR103862. Closed in the default model.
- arachidonate + FADH2 + O2 -> 5,6-EET + FAD + H2O in the endoplasmic reticulum. MAR00944 (EC 1.14.14.1), encoded by CYP3A43 or CYP2D6 or CYP3A5 or CYP2C18 or CYP2E1 or CYP2J2 or CYP19A1 or CYP1B1 or CYP2C9 or CYP2C8 or CYP1A1 or CYP1A2 or CYP4B1 or CYP2U1 or CYP3A4 or CYP3A7 or CYP2C19 or CYP2S1 or CYP4F11 or CYP4Z1 or CYP4F12 or CYP4X1 or CYP4F8 or CYP2B6 or CYP2F1 or CYP2A13 or CYP2A7 or CYP2A6 or CYP3A7-CYP3A51P. PMID 8651708. MetaNetX MNXR103862.
- arachidonate + H+ + NADPH + O2 -> 8,9-EET + H2O + NADP+ in the cytosol. MAR00946 (EC 1.14.14.1), encoded by CYP3A43 or CYP2D6 or CYP3A5 or CYP2C18 or CYP2E1 or CYP2J2 or CYP19A1 or CYP1B1 or CYP2C9 or CYP2C8 or CYP1A1 or CYP1A2 or CYP4B1 or CYP2U1 or CYP3A4 or CYP3A7 or CYP2C19 or CYP2S1 or CYP4F11 or CYP4Z1 or CYP4F12 or CYP4X1 or CYP4F8 or CYP2B6 or CYP2F1 or CYP2A13 or CYP2A7 or CYP2A6. KEGG R07051; MetaNetX MNXR110761. Closed in the default model.
- 8,9-EET + H2O -> 8,9-DHET in the cytosol. MAR00949 (EC 3.3.2.9, 3.3.2.10), encoded by EPHX2 or EPHX1. KEGG R07110; MetaNetX MNXR110818.
- arachidonate + FADH2 + O2 -> 8,9-EET + FAD + H2O in the cytosol. MAR00947 (EC 1.14.14.1), encoded by CYP3A43 or CYP2D6 or CYP3A5 or CYP2C18 or CYP2E1 or CYP2J2 or CYP19A1 or CYP1B1 or CYP2C9 or CYP2C8 or CYP1A1 or CYP1A2 or CYP4B1 or CYP2U1 or CYP3A4 or CYP3A7 or CYP2C19 or CYP2S1 or CYP4F11 or CYP4Z1 or CYP4F12 or CYP4X1 or CYP4F8 or CYP2B6 or CYP2F1 or CYP2A13 or CYP2A7 or CYP2A6 or CYP3A7-CYP3A51P. PMID 8651708. MetaNetX MNXR103864. Closed in the default model.
- arachidonate + FADH2 + O2 -> 8,9-EET + FAD + H2O in the endoplasmic reticulum. MAR00948 (EC 1.14.14.1), encoded by CYP3A43 or CYP2D6 or CYP3A5 or CYP2C18 or CYP2E1 or CYP2J2 or CYP19A1 or CYP1B1 or CYP2C9 or CYP2C8 or CYP1A1 or CYP1A2 or CYP4B1 or CYP2U1 or CYP3A4 or CYP3A7 or CYP2C19 or CYP2S1 or CYP4F11 or CYP4Z1 or CYP4F12 or CYP4X1 or CYP4F8 or CYP2B6 or CYP2F1 or CYP2A13 or CYP2A7 or CYP2A6 or CYP3A7-CYP3A51P. PMID 8651708. MetaNetX MNXR103864.
- arachidonate + H+ + NADPH + O2 -> 11,12-EET + H2O + NADP+ in the cytosol. MAR00950 (EC 1.14.14.1), encoded by CYP3A43 or CYP2D6 or CYP3A5 or CYP2C18 or CYP2E1 or CYP2J2 or CYP19A1 or CYP1B1 or CYP2C9 or CYP2C8 or CYP1A1 or CYP1A2 or CYP4B1 or CYP2U1 or CYP3A4 or CYP3A7 or CYP2C19 or CYP2S1 or CYP4F11 or CYP4Z1 or CYP4F12 or CYP4X1 or CYP4F8 or CYP2B6 or CYP2F1 or CYP2A13 or CYP2A7 or CYP2A6. KEGG R07050; MetaNetX MNXR110760. Closed in the default model.
- 11,12-EET + H2O -> 11,12-DHET in the cytosol. MAR00953 (EC 3.3.2.9, 3.3.2.10), encoded by EPHX2 or EPHX1. KEGG R07109; MetaNetX MNXR110817.
- 11,12-EET + ATP + CoA + 2 H2O + NAD+ + O2 -> 9,10-epoxy-(6Z,12Z)-octadecadienoic acid + acetyl-CoA + AMP + H2O2 + NADH + PPi in the cytosol. MAR01065 (EC 1.1.1.35, 1.3.3.6, 2.3.1.154, 2.3.1.16, 3.1.2.2, 4.2.1.17, 5.1.99.4, 6.2.1.-), encoded by ACAA1 or HSD17B10 or HADHA or ACOX3 or ACOT7 or ACOT8 or ACOT2 or ECHS1 or SLC27A1 or HSD17B4 or BAAT or HADHB or HADH or SLC27A2 or SLC27A3 or AASDH or ACOX1 or ACSF2 or SLC27A4 or ACAA2 or ACSF3 or ACOT4 or ACOT1 or AMACR.
- 9,10-epoxy-(6Z,12Z)-octadecadienoic acid + ATP + CoA + 2 H2O + NAD+ + O2 -> 7,8-epoxy-(4Z,10Z)-hexadecadienoic acid + acetyl-CoA + AMP + 2 H+ + H2O2 + NADH + PPi in the cytosol. MAR01066 (EC 1.1.1.35, 1.3.3.6, 2.3.1.154, 2.3.1.16, 3.1.2.2, 4.2.1.17, 5.1.99.4, 6.2.1.-), encoded by ACAA1 or HSD17B10 or HADHA or ACOX3 or ACOT7 or ACOT8 or ACOT2 or ECHS1 or SLC27A1 or HSD17B4 or BAAT or HADHB or HADH or SLC27A2 or SLC27A3 or AASDH or ACOX1 or ACSF2 or SLC27A4 or ACAA2 or ACSF3 or ACOT4 or ACOT1 or AMACR.
- 7,8-epoxy-(4Z,10Z)-hexadecadienoic acid + ATP + CoA + 2 H2O + NAD+ + O2 -> 5,6-epoxy-(8Z)-tetradecenoic acid + acetyl-CoA + AMP + H2O2 + NADH + PPi in the cytosol. MAR01067 (EC 1.1.1.35, 1.3.3.6, 2.3.1.154, 2.3.1.16, 3.1.2.2, 4.2.1.17, 5.1.99.4, 6.2.1.-), encoded by ACAA1 or HSD17B10 or HADHA or ACOX3 or ACOT7 or ACOT8 or ACOT2 or ECHS1 or SLC27A1 or HSD17B4 or BAAT or HADHB or HADH or SLC27A2 or SLC27A3 or AASDH or ACOX1 or ACSF2 or SLC27A4 or ACAA2 or ACSF3 or ACOT4 or ACOT1 or AMACR.
- arachidonate + FADH2 + O2 -> 11,12-EET + FAD + H2O in the cytosol. MAR00951 (EC 1.14.14.1), encoded by CYP3A43 or CYP2D6 or CYP3A5 or CYP2C18 or CYP2E1 or CYP2J2 or CYP19A1 or CYP1B1 or CYP2C9 or CYP2C8 or CYP1A1 or CYP1A2 or CYP4B1 or CYP2U1 or CYP3A4 or CYP3A7 or CYP2C19 or CYP2S1 or CYP4F11 or CYP4Z1 or CYP4F12 or CYP4X1 or CYP4F8 or CYP2B6 or CYP2F1 or CYP2A13 or CYP2A7 or CYP2A6 or CYP3A7-CYP3A51P. PMID 8651708. MetaNetX MNXR103863. Closed in the default model.
- arachidonate + H+ + NADPH + O2 -> 14,15-EET + H2O + NADP+ in the cytosol. MAR00954 (EC 1.14.14.1), encoded by CYP3A43 or CYP2D6 or CYP3A5 or CYP2C18 or CYP2E1 or CYP2J2 or CYP19A1 or CYP1B1 or CYP2C9 or CYP2C8 or CYP1A1 or CYP1A2 or CYP4B1 or CYP2U1 or CYP3A4 or CYP3A7 or CYP2C19 or CYP2S1 or CYP4F11 or CYP4Z1 or CYP4F12 or CYP4X1 or CYP4F8 or CYP2B6 or CYP2F1 or CYP2A13 or CYP2A7 or CYP2A6. KEGG R07048; MetaNetX MNXR110758. Closed in the default model.
- 14,15-EET + H2O -> 14,15-DHET in the cytosol. MAR00957 (EC 3.3.2.9, 3.3.2.10), encoded by EPHX2 or EPHX1. KEGG R07108; MetaNetX MNXR110816.
- 14,15-EET + ATP + CoA + 2 H2O + NAD+ + O2 -> 12,13-epoxy-(6Z,9Z)-octadecadienoic acid + acetyl-CoA + AMP + H2O2 + NADH + PPi in the cytosol. MAR01068 (EC 1.1.1.35, 1.3.3.6, 2.3.1.154, 2.3.1.16, 3.1.2.2, 4.2.1.17, 5.1.99.4, 6.2.1.-), encoded by ACAA1 or HSD17B10 or HADHA or ACOX3 or ACOT7 or ACOT8 or ACOT2 or ECHS1 or SLC27A1 or HSD17B4 or BAAT or HADHB or HADH or SLC27A2 or SLC27A3 or AASDH or ACOX1 or ACSF2 or SLC27A4 or ACAA2 or ACSF3 or ACOT4 or ACOT1 or AMACR.
- 12,13-epoxy-(6Z,9Z)-octadecadienoic acid + ATP + CoA + 2 H2O + NAD+ + O2 -> 10,11-epoxy-(4Z,7Z)-hexadecadienoic acid + acetyl-CoA + AMP + 2 H+ + H2O2 + NADH + PPi in the cytosol. MAR01069 (EC 1.1.1.35, 1.3.3.6, 2.3.1.154, 2.3.1.16, 3.1.2.2, 4.2.1.17, 5.1.99.4, 6.2.1.-), encoded by ACAA1 or HSD17B10 or HADHA or ACOX3 or ACOT7 or ACOT8 or ACOT2 or ECHS1 or SLC27A1 or HSD17B4 or BAAT or HADHB or HADH or SLC27A2 or SLC27A3 or AASDH or ACOX1 or ACSF2 or SLC27A4 or ACAA2 or ACSF3 or ACOT4 or ACOT1 or AMACR.
- 10,11-epoxy-(4Z,7Z)-hexadecadienoic acid + ATP + CoA + H+ + 2 H2O + NAD+ + O2 -> 8,9-epoxy-(5Z)-tetradecenoic acid + acetyl-CoA + AMP + H2O2 + NADH + PPi in the cytosol. MAR01070 (EC 1.1.1.35, 1.3.3.6, 2.3.1.154, 2.3.1.16, 3.1.2.2, 4.2.1.17, 5.1.99.4, 6.2.1.-), encoded by ACAA1 or HSD17B10 or HADHA or ACOX3 or ACOT7 or ACOT8 or ACOT2 or ECHS1 or SLC27A1 or HSD17B4 or BAAT or HADHB or HADH or SLC27A2 or SLC27A3 or AASDH or ACOX1 or ACSF2 or SLC27A4 or ACAA2 or ACSF3 or ACOT4 or ACOT1 or AMACR.
- arachidonate + FADH2 + O2 -> 14,15-EET + FAD + H2O in the cytosol. MAR00955 (EC 1.14.14.1), encoded by CYP3A43 or CYP2D6 or CYP3A5 or CYP2C18 or CYP2E1 or CYP2J2 or CYP19A1 or CYP1B1 or CYP2C9 or CYP2C8 or CYP1A1 or CYP1A2 or CYP4B1 or CYP2U1 or CYP3A4 or CYP3A7 or CYP2C19 or CYP2S1 or CYP4F11 or CYP4Z1 or CYP4F12 or CYP4X1 or CYP4F8 or CYP2B6 or CYP2F1 or CYP2A13 or CYP2A7 or CYP2A6 or CYP3A7-CYP3A51P. PMID 8651708. MetaNetX MNXR103865. Closed in the default model.
- arachidonate + FADH2 + O2 -> 14,15-EET + FAD + H2O in the endoplasmic reticulum. MAR00956 (EC 1.14.14.1), encoded by CYP3A43 or CYP2D6 or CYP3A5 or CYP2C18 or CYP2E1 or CYP2J2 or CYP19A1 or CYP1B1 or CYP2C9 or CYP2C8 or CYP1A1 or CYP1A2 or CYP4B1 or CYP2U1 or CYP3A4 or CYP3A7 or CYP2C19 or CYP2S1 or CYP4F11 or CYP4Z1 or CYP4F12 or CYP4X1 or CYP4F8 or CYP2B6 or CYP2F1 or CYP2A13 or CYP2A7 or CYP2A6 or CYP3A7-CYP3A51P. PMID 8651708. MetaNetX MNXR103865.
- arachidonate + O2 -> 5(S)-HPETE in the cytosol. MAR00958 (EC 1.13.11.34), encoded by ALOX5. PMID 3118366, 3164719, 3006030. KEGG R01595; MetaNetX MNXR124874.
- 5(S)-HPETE -> H2O + leukotriene A4 in the cytosol. MAR00959 (EC 1.13.11.34), encoded by ALOX5. PMID 3164719, 3118366, 3006030. KEGG R03058; MetaNetX MNXR107920. Closed in the default model.
- 5(S)-HPETE + 2 GSH -> 5(S)-HETE + GSSG + H2O in the cytosol. MAR00960 (EC 1.11.1.9), encoded by GPX7 or PRDX6 or GPX8 or GPX4 or GPX2 or GPX6 or GPX3 or GPX5 or GPX1. KEGG R07034; MetaNetX MNXR110745. Closed in the default model.
- 5(S)-HETE + 2 H+ + O2 -> H2O + leukotriene B4 in the cytosol. MAR00961 (EC 1.13.11.31), encoded by ALOX12. PMID 1326548, 7929234. MetaNetX MNXR103948. Closed in the default model.
- leukotriene B4 + NADP+ <-> 5-oxo-12-HETE + H+ + NADPH in the cytosol. Carbonyl Reductase (NADPH) (EC 1.1.1.184), encoded by CBR1 or CBR3. PMID 1326548, 7929234. MetaNetX MNXR103916.
- 5-oxo-12-HETE <-> 5-oxo-6-trans-LTB4 in the cytosol. MAR00979, no gene assigned. PMID 1326548, 7929234. MetaNetX MNXR103915.
- H+ + leukotriene B4 + NADPH + O2 -> 5,12,20-TriHETE + H2O + NADP+ in the cytosol. Leukotriene-B4 20-Monooxygenase (EC 1.14.13.30), no gene assigned. PMID 10224163, 2377602, 9837935. MetaNetX MNXR103940.
- 5(S)-HETE + H+ + NADPH + O2 -> 20-hydroxy-5S-HETE + H2O + NADP+ in the cytosol. MAR00969 (EC 1.14.13.30), encoded by CYP4F11 or CYP4F22 or CYP4F2 or CYP4F8 or CYP4F3. PMID 7929234, 1326548. MetaNetX MNXR103917.
- 5(S)-HETE + 2 H+ + O2 -> 5,15-DiHETE + H2O in the cytosol. MAR00971 (EC 1.13.11.34), encoded by ALOX5. PMID 1326548, 7929234. MetaNetX MNXR103918.
- 5(S)-HETE + NADP+ -> 5-oxo-ETE + H+ + NADPH in the cytosol. MAR00973 (EC 1.1.1.184), encoded by DHRS4 or CBR1 or CBR3. PMID 1326548, 7929234. MetaNetX MNXR103919. Closed in the default model.
- 5-oxo-ETE + 2 H+ + O2 -> 5-oxo-12-HETE + H2O in the cytosol. MAR00976 (EC 1.13.11.31), encoded by ALOX12. PMID 7929234, 1326548. MetaNetX MNXR103949. Closed in the default model.
- 2 5-oxo-ETE + O2 -> 2 5-oxo-12-HETE in the cytosol. Arachidonate 12-Lipoxygenase (EC 1.13.11.31), encoded by ALOX12. PMID 1326548, 7929234. MetaNetX MNXR103949. Closed in the default model.
- 5(S)-HPETE + 2 GSH -> 5(S)-HETE + GSSG + H2O in the mitochondria. MAR00963 (EC 1.11.1.9), encoded by GPX7 or PRDX6 or GPX8 or GPX4 or GPX2 or GPX6 or GPX3 or GPX5 or GPX1. KEGG R07034; MetaNetX MNXR110745.
- 5(S)-HETE + 2 H+ + O2 -> H2O + leukotriene B4 in the mitochondria. MAR00964 (EC 1.13.11.31), encoded by ALOX12. PMID 1326548, 7929234. MetaNetX MNXR103948. Closed in the default model.
- leukotriene B4 + NADP+ <-> H+ + NADPH + 5-oxo-12-HETE in the mitochondria. Carbonyl Reductase (NADPH) (EC 1.1.1.184), encoded by DHRS4. PMID 1326548, 7929234. MetaNetX MNXR103916.
- 5(S)-HETE + NADP+ <-> H+ + NADPH + 5-oxo-ETE in the mitochondria. Carbonyl Reductase (NADPH) (EC 1.1.1.184), encoded by DHRS4. PMID 1326548, 7929234. MetaNetX MNXR103919.
- O2 + 2 5-oxo-ETE -> 2 5-oxo-12-HETE in the mitochondria. Arachidonate 12-Lipoxygenase (EC 1.13.11.31), no gene assigned. PMID 1326548, 7929234. MetaNetX MNXR103949.
- 5(S)-HETE + 2 H+ + O2 -> H2O + leukotriene B4 in the endoplasmic reticulum. MAR00967 (EC 1.13.11.31), encoded by ALOX12. PMID 1326548, 7929234. MetaNetX MNXR103948. Closed in the default model.
- 5,12-DiHETE + NADP+ -> 5-oxo-12-HETE + H+ + NADPH in the cytosol. MAR00980 (EC 1.1.1.184), encoded by DHRS4 or CBR1 or CBR3. PMID 7929234, 1326548. MetaNetX MNXR103916. Closed in the default model.
- 5,12-DiHETE + H+ + NADPH + O2 -> 5,12,20-TriHETE + H2O + NADP+ in the cytosol. MAR00981 (EC 1.14.13.30), encoded by CYP4F11 or CYP4F22 or CYP4F2 or CYP4F8 or CYP4F3. PMID 9837935, 2377602, 10224163. MetaNetX MNXR103940. Closed in the default model.
- arachidonate + O2 -> 15(S)-HPETE in the cytosol. MAR00983 (EC 1.13.11.33), encoded by ALOX15 or ALOX15B. KEGG R01593; MetaNetX MNXR107075. Closed in the default model.
- 15(S)-HPETE <-> 15H-11,12-EETA in the cytosol. MAR00991 (EC 1.14.14.1), encoded by CYP3A43 or CYP2D6 or CYP3A5 or CYP2C18 or CYP2E1 or CYP2J2 or CYP19A1 or CYP1B1 or CYP2C9 or CYP2C8 or CYP1A1 or CYP1A2 or CYP4B1 or CYP2U1 or CYP3A4 or CYP3A7 or CYP2C19 or CYP2S1 or CYP4F11 or CYP4Z1 or CYP4F12 or CYP4X1 or CYP4F8 or CYP2B6 or CYP2F1 or CYP2A13 or CYP2A7 or CYP2A6. KEGG R07042; MetaNetX MNXR110752.
- 11,12,15-THETA <-> 15H-11,12-EETA + H2O in the cytosol. MAR00992 (EC 1.14.14.1), encoded by CYP3A43 or CYP2D6 or CYP3A5 or CYP2C18 or CYP2E1 or CYP2J2 or CYP19A1 or CYP1B1 or CYP2C9 or CYP2C8 or CYP1A1 or CYP1A2 or CYP4B1 or CYP2U1 or CYP3A4 or CYP3A7 or CYP2C19 or CYP2S1 or CYP4F11 or CYP4Z1 or CYP4F12 or CYP4X1 or CYP4F8 or CYP2B6 or CYP2F1 or CYP2A13 or CYP2A7 or CYP2A6. KEGG R07044; MetaNetX MNXR110754.
- 11h-14,15-EETA <-> 15(S)-HPETE in the cytosol. MAR00993 (EC 1.14.14.1), encoded by CYP3A43 or CYP2D6 or CYP3A5 or CYP2C18 or CYP2E1 or CYP2J2 or CYP19A1 or CYP1B1 or CYP2C9 or CYP2C8 or CYP1A1 or CYP1A2 or CYP4B1 or CYP2U1 or CYP3A4 or CYP3A7 or CYP2C19 or CYP2S1 or CYP4F11 or CYP4Z1 or CYP4F12 or CYP4X1 or CYP4F8 or CYP2B6 or CYP2F1 or CYP2A13 or CYP2A7 or CYP2A6. KEGG R07043; MetaNetX MNXR110753.
- 14,15-DiHETE <-> 15(S)-HPETE in the cytosol. MAR01010 (EC 1.13.11.31), encoded by ALOX12. PMID 10224163. KEGG R07043; MetaNetX MNXR103778.
- 15(S)-HPETE + O2 -> 5,6-epoxytetraene + H2O2 in the cytosol. MAR01015 (EC 1.13.11.34), encoded by ALOX5. PMID 9870464, 11323741. MetaNetX MNXR103777. Closed in the default model.
- 5,6-epoxytetraene + H2O -> lipoxin B4 in the cytosol. MAR01020 (EC 3.3.2.9, 3.3.2.10), encoded by EPHX2 or EPHX1. PMID 11323741, 9870464. KEGG R07032; MetaNetX MNXR103779, MNXR110744. Closed in the default model.
- 5,6-epoxytetraene + H2O -> lipoxin A4 in the cytosol. MAR01025 (EC 3.3.2.9, 3.3.2.10), encoded by EPHX2 or EPHX1. PMID 9870464, 11323741. KEGG R07031; MetaNetX MNXR103780, MNXR110743. Closed in the default model.
- arachidonate + O2 -> 15(S)-HPETE in the nucleus. MAR00985 (EC 1.13.11.33), encoded by ALOX15 or ALOX15B. KEGG R01593.
- 14,15-DiHETE <-> 15(S)-HPETE in the nucleus. MAR01011 (EC 1.13.11.31), encoded by ALOX12. PMID 10224163. KEGG R07043; MetaNetX MNXR103778.
- 15(S)-HPETE + O2 -> 5,6-epoxytetraene + H2O2 in the nucleus. MAR01016 (EC 1.13.11.34), encoded by ALOX5. PMID 9870464, 11323741. MetaNetX MNXR103777. Closed in the default model.
- 5,6-epoxytetraene + H2O <-> lipoxin B4 in the nucleus. MAR01021 (EC 3.3.2.9, 3.3.2.10), encoded by EPHX2 or EPHX1. PMID 11323741, 9870464. KEGG R07032; MetaNetX MNXR103779, MNXR110744.
- 5,6-epoxytetraene + H2O <-> lipoxin A4 in the nucleus. MAR01026 (EC 3.3.2.9, 3.3.2.10), encoded by EPHX2 or EPHX1. PMID 9870464, 11323741. KEGG R07031; MetaNetX MNXR110743.
- arachidonate + O2 -> 15(S)-HPETE in the endoplasmic reticulum. MAR00986 (EC 1.13.11.33), encoded by ALOX15 or ALOX15B. KEGG R01593.
- 15(S)-HPETE + O2 -> 5,6-epoxytetraene + H2O2 in the endoplasmic reticulum. MAR01017 (EC 1.13.11.34), encoded by ALOX5. PMID 9870464, 11323741. MetaNetX MNXR103777.
- 5,6-epoxytetraene + H2O <-> lipoxin B4 in the endoplasmic reticulum. MAR01022 (EC 3.3.2.9, 3.3.2.10), encoded by EPHX2 or EPHX1. PMID 11323741, 9870464. KEGG R07032; MetaNetX MNXR103779, MNXR110744.
- 5,6-epoxytetraene + H2O <-> lipoxin A4 in the endoplasmic reticulum. MAR01027 (EC 3.3.2.9, 3.3.2.10), encoded by EPHX2 or EPHX1. PMID 9870464, 11323741. KEGG R07031; MetaNetX MNXR103780, MNXR110743.
- 11,14,15-THETA <-> 11h-14,15-EETA + H2O in the cytosol. MAR00994 (EC 1.14.14.1), encoded by CYP3A43 or CYP2D6 or CYP3A5 or CYP2C18 or CYP2E1 or CYP2J2 or CYP19A1 or CYP1B1 or CYP2C9 or CYP2C8 or CYP1A1 or CYP1A2 or CYP4B1 or CYP2U1 or CYP3A4 or CYP3A7 or CYP2C19 or CYP2S1 or CYP4F11 or CYP4Z1 or CYP4F12 or CYP4X1 or CYP4F8 or CYP2B6 or CYP2F1 or CYP2A13 or CYP2A7 or CYP2A6. KEGG R07045; MetaNetX MNXR110755.
- arachidonate + H+ + NADPH + O2 -> 15(R)-HETE + H2O + NADP+ in the cytosol. MAR00995 (EC 1.14.99.1), encoded by PTGS2 or PTGS1.
- 15(R)-HETE + O2 -> (5S,6S)-epoxy-(15R)-hydroxy-ETE + H2O in the cytosol. MAR00998 (EC 1.13.11.34), encoded by ALOX5. PMID 11323741, 11323741, 9870464. MetaNetX MNXR103597.
- (5S,6S)-epoxy-(15R)-hydroxy-ETE + H2O <-> 15-epi-lipoxin A4 in the cytosol. MAR01002 (EC 3.3.2.9, 3.3.2.10), encoded by EPHX2 or EPHX1. PMID 11323741, 9870464, 11323741. MetaNetX MNXR103586.
- (5S,6S)-epoxy-(15R)-hydroxy-ETE + H2O <-> 15-epi-lipoxin B4 in the cytosol. MAR01006 (EC 3.3.2.9, 3.3.2.10), encoded by EPHX2 or EPHX1. PMID 11323741, 11323741, 9870464. MetaNetX MNXR103588.
- arachidonate + H+ + NADPH + O2 -> 15(R)-HETE + H2O + NADP+ in the endoplasmic reticulum. MAR00997 (EC 1.14.99.1), encoded by PTGS2 or PTGS1.
- 15(R)-HETE + O2 -> (5S,6S)-epoxy-(15R)-hydroxy-ETE + H2O in the endoplasmic reticulum. MAR01000 (EC 1.13.11.34), encoded by ALOX5. PMID 11323741, 11323741, 9870464. MetaNetX MNXR103597.
- (5S,6S)-epoxy-(15R)-hydroxy-ETE + H2O <-> 15-epi-lipoxin A4 in the endoplasmic reticulum. MAR01004 (EC 3.3.2.9, 3.3.2.10), encoded by EPHX2 or EPHX1. PMID 11323741, 9870464, 11323741. MetaNetX MNXR103586.
- (5S,6S)-epoxy-(15R)-hydroxy-ETE + H2O <-> 15-epi-lipoxin B4 in the endoplasmic reticulum. MAR01008 (EC 3.3.2.9, 3.3.2.10), encoded by EPHX2 or EPHX1. PMID 11323741, 11323741, 9870464. MetaNetX MNXR103588.
- 14,15-DiHETE + 2 H+ + O2 -> H2O + lipoxin B4 in the cytosol. MAR01013 (EC 1.13.11.34), encoded by ALOX5. PMID 9870464, 11323741. MetaNetX MNXR103782. Closed in the default model.
- 14,15-DiHETE + 2 H+ + O2 -> H2O + lipoxin B4 in the nucleus. MAR01014 (EC 1.13.11.34), encoded by ALOX5. PMID 9870464, 11323741. MetaNetX MNXR103782.
- arachidonate + O2 -> 12(S)-HPETE in the cytosol. MAR01029 (EC 1.13.11.31), encoded by ALOX12. KEGG R01596; MetaNetX MNXR107078. Closed in the default model.
- 12(S)-HPETE + 2 GSH -> 12(S)-HETE + GSSG + H2O in the cytosol. MAR01037 (EC 1.13.11.31), encoded by ALOX12.
- 12(S)-HETE + NADP+ -> 12-oxoETE + H+ + NADPH in the cytosol. MAR01040, no gene assigned.
- 12(S)-HETE + H+ + NADPH + O2 -> 12,20-diHETE + H2O + NADP+ in the cytosol. MAR01071 (EC 1.14.13.30), encoded by CYP4F11 or CYP4F22 or CYP4F2 or CYP4F8 or CYP4F3. PMID 3040745. MetaNetX MNXR103946.
- 12(S)-HETE + 2 H+ + O2 -> 11,12-dihydroxy-(5E,7E,9E,14Z)-eicosatetraenoate + H2O in the cytosol. MAR01073 (EC 1.13.11.31), encoded by ALOX12.
- 12(S)-HETE + H+ + NADH <-> 12-hetre + NAD+ in the cytosol. MAR01074 (EC 1.3.1.-), encoded by PTGR1 or HSD17B12 or TECRL.
- 12(S)-HETE + 2 H+ + O2 -> H2O + leukotriene B4 in the cytosol. MAR01075 (EC 1.13.11.34), encoded by ALOX5. PMID 9837935, 2377602, 10224163. MetaNetX MNXR103939. Closed in the default model.
- 12(S)-HPETE <-> hepoxilin B3 in the cytosol. MAR01041 (EC 5.4.4.-), no gene assigned. KEGG R07040; MetaNetX MNXR110750.
- H2O + hepoxilin B3 <-> trioxilin B3 in the cytosol. MAR01042, no gene assigned. KEGG R07037; MetaNetX MNXR110747.
- 12(S)-HPETE <-> hepoxilin A3 in the cytosol. MAR01043 (EC 1.11.1.9), encoded by GPX7 or PRDX6 or GPX8 or GPX4 or GPX2 or GPX6 or GPX3 or GPX5 or GPX1. PMID 9837935, 3942774, 2377602, 10224163. KEGG R07039; MetaNetX MNXR103944, MNXR110749.
- GSH + hepoxilin A3 <-> hepoxilin A3-c in the cytosol. MAR01050 (EC 2.5.1.18), encoded by MGST1 or GSTO2 or GSTP1 or MGST2 or GSTT2 or GSTZ1 or GSTT2B or GSTM1 or GSTM5 or GSTM3 or MGST3 or PTGES or GSTO1 or HPGDS or GSTM4 or GSTA4 or GSTA3 or GSTA5 or GSTK1 or GSTM2 or GSTA1 or GSTA2. PMID 9755286. MetaNetX MNXR103945.
- H2O + hepoxilin A3 <-> trioxilin A3 in the cytosol. MAR01055 (EC 3.3.2.9, 3.3.2.10), encoded by EPHX2 or EPHX1. PMID 3942774. MetaNetX MNXR103943.
- H+ + hepoxilin A3 + NADPH + O2 -> 20-OH-hepoxilin A3 + H2O + NADP+ in the cytosol. MAR01059 (EC 1.14.13.30), encoded by CYP4F11 or CYP4F22 or CYP4F2 or CYP4F8 or CYP4F3. PMID 9837935, 2377602, 10224163. MetaNetX MNXR103942.
- arachidonate + O2 -> 12(S)-HPETE in the extracellular. MAR01030 (EC 1.13.11.31), encoded by ALOX12. KEGG R01596; MetaNetX MNXR107078. Closed in the default model.
- 12(S)-HPETE <-> hepoxilin A3 in the extracellular. MAR01045 (EC 1.11.1.9), encoded by GPX7 or PRDX6 or GPX8 or GPX4 or GPX2 or GPX6 or GPX3 or GPX5 or GPX1. PMID 9837935, 3942774, 2377602, 10224163. KEGG R07039; MetaNetX MNXR103944.
- arachidonate + O2 -> 12(S)-HPETE in the endoplasmic reticulum. MAR01033 (EC 1.13.11.31), encoded by ALOX12. KEGG R01596; MetaNetX MNXR107078.
- 12(S)-HPETE + 2 GSH -> 12(S)-HETE + GSSG + H2O in the endoplasmic reticulum. MAR01039 (EC 1.13.11.31), encoded by ALOX12.
- 12(S)-HETE + H+ + NADPH + O2 -> 12,20-diHETE + H2O + NADP+ in the endoplasmic reticulum. MAR01072 (EC 1.14.13.30), encoded by CYP4F11 or CYP4F22 or CYP4F2 or CYP4F8 or CYP4F3. PMID 3040745. MetaNetX MNXR103946.
- 12(S)-HETE + 2 H+ + O2 -> H2O + leukotriene B4 in the endoplasmic reticulum. MAR01077 (EC 1.13.11.34), encoded by ALOX5. PMID 9837935, 2377602, 10224163. MetaNetX MNXR103939. Closed in the default model.
- 12(S)-HPETE <-> hepoxilin A3 in the endoplasmic reticulum. MAR01049 (EC 1.11.1.9), encoded by GPX7 or PRDX6 or GPX8 or GPX4 or GPX2 or GPX6 or GPX3 or GPX5 or GPX1. PMID 9837935, 3942774, 2377602, 10224163. KEGG R07039; MetaNetX MNXR103944.
- H2O + hepoxilin A3 <-> trioxilin A3 in the endoplasmic reticulum. MAR01057 (EC 3.3.2.9, 3.3.2.10), encoded by EPHX2 or EPHX1. PMID 3942774. MetaNetX MNXR103943.
- H+ + hepoxilin A3 + NADPH + O2 -> 20-OH-hepoxilin A3 + H2O + NADP+ in the endoplasmic reticulum. MAR01061 (EC 1.14.13.30), encoded by CYP4F11 or CYP4F22 or CYP4F2 or CYP4F8 or CYP4F3. PMID 9837935, 2377602, 10224163. MetaNetX MNXR103942.
- arachidonate + O2 -> 8(S)-HPETE in the cytosol. MAR01062 (EC 1.13.11.31), encoded by ALOX12. KEGG R07053; MetaNetX MNXR110763.
- 8(S)-HPETE + 2 GSH -> 8(S)-HETE + GSSG + H2O in the cytosol. MAR01063 (EC 1.13.11.31), encoded by ALOX12.
- arachidonate + O2 -> (11R)-HPETE in the cytosol. MAR01064 (EC 1.13.11.31), encoded by ALOX12. KEGG R07047; MetaNetX MNXR110757.
- arachidonyl-CoA + H2O -> arachidonate + CoA + H+ in the peroxisome. MAR03015 (EC 3.1.2.2, 3.1.2.22), encoded by ACOT7 or ACOT2 or PPT1 or BAAT or ACOT4 or ACOT1 or ACOT6 or PPT2 or EGFL8. PMID 10092594, 6151837. KEGG R08183; MetaNetX MNXR105320, MNXR99131. Closed in the default model.
- arachidonate + O2 -> 15(S)-HPETE in the peroxisome. MAR00987 (EC 1.13.11.33), encoded by ALOX15 or ALOX15B. KEGG R01593.
- 15(S)-HPETE + O2 -> 5,6-epoxytetraene + H2O2 in the peroxisome. MAR01018 (EC 1.13.11.34), encoded by ALOX5. PMID 9870464, 11323741. MetaNetX MNXR103777.
- 5,6-epoxytetraene + H2O <-> lipoxin B4 in the peroxisome. MAR01023 (EC 3.3.2.9, 3.3.2.10), encoded by EPHX2 or EPHX1. PMID 11323741, 9870464. KEGG R07032; MetaNetX MNXR103779, MNXR110744.
- 5,6-epoxytetraene + H2O <-> lipoxin A4 in the peroxisome. MAR01028 (EC 3.3.2.9, 3.3.2.10), encoded by EPHX2 or EPHX1. PMID 9870464, 11323741. KEGG R07031; MetaNetX MNXR103780, MNXR110743.
- arachidonate + H+ + NADPH + O2 -> 15(R)-HETE + H2O + NADP+ in the peroxisome. MAR00996 (EC 1.14.99.1), encoded by PTGS2 or PTGS1.
- 15(R)-HETE + O2 -> (5S,6S)-epoxy-(15R)-hydroxy-ETE + H2O in the peroxisome. MAR00999 (EC 1.13.11.34), encoded by ALOX5. PMID 11323741, 11323741, 9870464. MetaNetX MNXR103597.
- (5S,6S)-epoxy-(15R)-hydroxy-ETE + H2O <-> 15-epi-lipoxin A4 in the peroxisome. MAR01003 (EC 3.3.2.9, 3.3.2.10), encoded by EPHX2 or EPHX1. PMID 11323741, 9870464, 11323741. MetaNetX MNXR103586.
- (5S,6S)-epoxy-(15R)-hydroxy-ETE + H2O <-> 15-epi-lipoxin B4 in the peroxisome. MAR01007 (EC 3.3.2.9, 3.3.2.10), encoded by EPHX2 or EPHX1. PMID 11323741, 11323741, 9870464. MetaNetX MNXR103588.
- arachidonate + O2 -> 12(S)-HPETE in the peroxisome. MAR01034 (EC 1.13.11.31), encoded by ALOX12. KEGG R01596; MetaNetX MNXR107078.
- 12(S)-HPETE <-> hepoxilin A3 in the peroxisome. MAR01048 (EC 1.11.1.9), encoded by GPX7 or PRDX6 or GPX8 or GPX4 or GPX2 or GPX6 or GPX3 or GPX5 or GPX1. PMID 9837935, 3942774, 2377602, 10224163. KEGG R07039; MetaNetX MNXR103944.
- GSH + hepoxilin A3 <-> hepoxilin A3-c in the peroxisome. MAR01054 (EC 2.5.1.18), encoded by MGST1 or GSTO2 or GSTP1 or MGST2 or GSTT2 or GSTZ1 or GSTT2B or GSTM1 or GSTM5 or GSTM3 or MGST3 or PTGES or GSTO1 or HPGDS or GSTM4 or GSTA4 or GSTA3 or GSTA5 or GSTK1 or GSTM2 or GSTA1 or GSTA2. PMID 9755286. MetaNetX MNXR103945.
- H2O + hepoxilin A3 <-> trioxilin A3 in the peroxisome. MAR01058 (EC 3.3.2.9, 3.3.2.10), encoded by EPHX2 or EPHX1. PMID 3942774. MetaNetX MNXR103943.